Cysteine and methionine metabolism in an organism or community that the file does not name
Subsystem of bin12.fa_assembly.RAST.mdl (vicru93/Community-scale-metabolic-modelling-in-AD), a genome-scale metabolic model of an organism or community that the file does not name. It holds 9 reactions and 11 genes.
The model file names no subsystems; reactions are grouped by the subsystem or pathway that their identifiers have in BiGG, VMH, KEGG or MetaCyc, so a group may be only a fragment of its pathway.

1. Methylthioadenosine methylthioribohydrolase (rxn01021_c0), EC 3.2.2.9, 3.2.2.16
   H2O + 5-Methylthioadenosine <=> Adenine + 5-Methylthio-D-ribose  (cytosol)
   Genes: bin12.fa_assembly.RAST.CDS.2477

2. S-Adenosyl-L-homocysteine homocysteinylribohydrolase (rxn00143_c0), EC 3.2.2.9
   H2O + S-Adenosyl-homocysteine <=> Adenine + S-Ribosylhomocysteine  (cytosol)
   Genes: bin12.fa_assembly.RAST.CDS.2477

3. ATP:S5-methyl-5-thio-D-ribose 1-phosphotransferase (rxn02894_c0), EC 2.7.1.100
   ATP + 5-Methylthio-D-ribose => ADP + H+ + methylthioribose-1-phosphate  (cytosol)
   Genes: bin12.fa_assembly.RAST.CDS.3585 and bin12.fa_assembly.RAST.CDS.3585_mRNA

4. 5-Methylthio-5-deoxy-D-ribose-1-phosphate ketol-isomerase (rxn03057_c0), EC 5.3.1.23
   methylthioribose-1-phosphate <=> methylthioribulose-1-phosphate  (cytosol)
   Genes: bin12.fa_assembly.RAST.CDS.1608_mRNA and bin12.fa_assembly.RAST.CDS.1608

5. ATP:L-methionine S-adenosyltransferase (rxn00126_c0), EC 2.5.1.6
   H2O + ATP + L-Methionine => Phosphate + PPi + S-Adenosyl-L-methionine + H+  (cytosol)
   Genes: bin12.fa_assembly.RAST.CDS.1025_mRNA and bin12.fa_assembly.RAST.CDS.1025

6. L-Cysteine:2-oxoglutarate aminotransferase (rxn00647_c0), EC 2.6.1.1, 2.6.1.3
   2-Oxoglutarate + L-Cysteine <=> L-Glutamate + Mercaptopyruvate  (cytosol)
   Genes: bin12.fa_assembly.RAST.CDS.817 and bin12.fa_assembly.RAST.CDS.817_mRNA and bin12.fa_assembly.RAST.CDS.1319 and bin12.fa_assembly.RAST.CDS.1319_mRNA

7. L-Cysteate:2-oxoglutarate aminotransferase (rxn01757_c0), EC 2.6.1.1
   2-Oxoglutarate + L-Cysteate <=> L-Glutamate + 3-Sulfopyruvate  (cytosol)
   Genes: bin12.fa_assembly.RAST.CDS.817 and bin12.fa_assembly.RAST.CDS.817_mRNA and bin12.fa_assembly.RAST.CDS.1319 and bin12.fa_assembly.RAST.CDS.1319_mRNA

8. S-adenosyl-L-methionine methylthioadenosine-lyase (1-aminocyclopropane-1-carboxylate-forming) (rxn00128_c0), EC 4.4.1.14
   H+ + 5-Methylthioadenosine + 1-Aminocyclopropane-1-carboxylate => S-Adenosyl-L-methionine  (cytosol)

9. S-Adenosyl-L-homocysteine hydrolase (rxn00141_c0), EC 3.3.1.1
   H2O + S-Adenosyl-homocysteine => Homocysteine + Adenosine  (cytosol)